Thiamine metabolism in Brucella melitensis (strain M5-90)
Subsystem of Path2Models BMID000000140555, a genome-scale metabolic model of Brucella melitensis (strain M5-90). It holds 10 reactions and 9 genes.
The model assigns no subsystems; reactions are grouped by the KEGG pathway of their KEGG reaction, so a group may be only a fragment of its pathway. Arrows are two-way because the pipeline did not curate directions.

- Thiamin triphosphate + ADP ⇌ ATP + Thiamine diphosphate in the intracellular. ATP:thiamine-diphosphate phosphotransferase (EC 2.7.4.15, 2.7.6.2), encoded by BM590_A1751.
- H(+) + AMP + Thiamine diphosphate ⇌ ATP + Thiamine in the intracellular. ATP:thiamine diphosphotransferase (EC 2.7.6.2), encoded by BM590_A1751.
- H2O + Thiamine ⇌ H(+) + 4-amino-5-hydroxymethyl-2-methylpyrimidine + 5-(2-hydroxyethyl)-4-methylthiazole in the intracellular. Thiamin hydrolase (EC 3.5.99.2), encoded by BM590_A0220.
- H(+) + ADP + 4-amino-2-methyl-5-phosphonatomethylpyrimidine(2-) ⇌ ATP + 4-amino-5-hydroxymethyl-2-methylpyrimidine in the intracellular. ATP:4-amino-5-hydroxymethyl-2-methylpyrimidine 5-phosphotransferase (EC 2.7.1.49), encoded by BM590_A0226.
- Thiamin triphosphate + H2O ⇌ H(+) + Thiamine diphosphate + phosphate in the intracellular. Thiamin-triphosphate phosphohydrolase (EC 3.6.1.28), encoded by BM590_A1751.
- 2-iminoacetate ⇌ glycine in the intracellular. glycine oxidase (EC 1.4.3.19), encoded by BM590_A0225.
- L-cysteine zwitterion + [Enzyme]-cysteine ⇌ L-alanine zwitterion + [Enzyme]-S-sulfanylcysteine in the intracellular. L-cysteine:[ThiI] sulfurtransferase (EC 2.8.1.7), encoded by BM590_A0940 or BM590_A0944.
- 2-Methyl-4-amino-5-hydroxymethylpyrimidine diphosphate + ADP ⇌ ATP + 4-amino-2-methyl-5-phosphonatomethylpyrimidine(2-) in the intracellular. ATP:4-amino-2-methyl-5-phosphomethylpyrimidine phosphotransferase (EC 2.7.4.7), encoded by BM590_A0226.
- H(+) + 2-Methyl-4-amino-5-hydroxymethylpyrimidine diphosphate + 4-methyl-5-(2-phosphonatooxyethyl)thiazole(2-) ⇌ diphosphate(3-) + thiamine(1+) monophosphate(2-) in the intracellular. 2-methyl-4-amino-5-hydroxymethylpyrimidine-diphosphate:4-methyl-5-(2-phosphoethyl)-thiazole 2-methyl-4-aminopyridine-5-methenyltransferase (EC 2.5.1.3), encoded by BM590_A0222 or BM590_A1698.
- H(+) + pyruvate + D-glyceraldehyde 3-phosphate ⇌ CO(2) + 1-deoxy-D-xylulose 5-phosphate(2-) in the intracellular. 1-Deoxy-D-xylulose-5-phosphate pyruvate-lyase (carboxylating) (EC 2.2.1.7), encoded by BM590_A0456.

Genes: BM590_A1751, BM590_A0220, BM590_A0225, BM590_A0940, BM590_A0944, BM590_A0226, BM590_A0222, BM590_A1698, BM590_A0456